A KEGG organism pathway
Organism: Paenibacillus sp. 32O-W (Prokaryotes > Bacteria > Bacilli > Paenibacillus)
The steps and any description are KEGG's general ones. This genome's genes are matched to them by orthology.

## Reaction sequence 1
1) Pyruvate => (S)-2-Acetolactate. (S)-2-Acetolactate + CO2 <=> 2 Pyruvate (R00226, EC 2.2.1.6). Catalysed by acetolactate synthase I/II/III large subunit: IJ21_29190, IJ21_40170; acetolactate synthase I/III small subunit: IJ21_40160.
2) (S)-2-Acetolactate <=> 3-Hydroxy-3-methyl-2-oxobutanoic acid (R05071, EC 1.1.1.86). Catalysed by ketol-acid reductoisomerase: IJ21_40150.
3) 3-Hydroxy-3-methyl-2-oxobutanoic acid => (R)-2,3-Dihydroxy-3-methylbutanoate. (R)-2,3-Dihydroxy-3-methylbutanoate + NADP+ <=> 3-Hydroxy-3-methyl-2-oxobutanoic acid + NADPH + H+ (R04440, EC 1.1.1.86). Catalysed by ketol-acid reductoisomerase: IJ21_40150.
* Alternative to steps 2-3: (S)-2-Acetolactate => (R)-2,3-Dihydroxy-3-methylbutanoate. (R)-2,3-Dihydroxy-3-methylbutanoate + NADP+ <=> (S)-2-Acetolactate + NADPH + H+ (R04439, EC 1.1.1.86). Catalysed by ketol-acid reductoisomerase: IJ21_40150.
4) (R)-2,3-Dihydroxy-3-methylbutanoate => 3-Methyl-2-oxobutanoic acid. (R)-2,3-Dihydroxy-3-methylbutanoate <=> 3-Methyl-2-oxobutanoic acid + H2O (R04441, EC 4.2.1.9). Catalysed by dihydroxy-acid dehydratase: IJ21_16570.
5) 3-Methyl-2-oxobutanoic acid <=> L-Valine. L-Valine + 2-Oxoglutarate <=> 3-Methyl-2-oxobutanoic acid + L-Glutamate (R01214, EC 2.6.1.42). Catalysed by branched-chain amino acid aminotransferase: IJ21_16090.
6) New starting compound: 2-Oxobutanoate => (S)-2-Aceto-2-hydroxybutanoate. Pyruvate + 2-Oxobutanoate <=> (S)-2-Aceto-2-hydroxybutanoate + CO2 (R08648, EC 2.2.1.6). Catalysed by acetolactate synthase I/II/III large subunit: IJ21_29190, IJ21_40170; acetolactate synthase I/III small subunit: IJ21_40160.
7) (S)-2-Aceto-2-hydroxybutanoate <=> (R)-3-Hydroxy-3-methyl-2-oxopentanoate (R05069, EC 1.1.1.86). Catalysed by ketol-acid reductoisomerase: IJ21_40150.
8) (R)-3-Hydroxy-3-methyl-2-oxopentanoate => (R)-2,3-Dihydroxy-3-methylpentanoate. (R)-2,3-Dihydroxy-3-methylpentanoate + NADP+ <=> (R)-3-Hydroxy-3-methyl-2-oxopentanoate + NADPH + H+ (R05068, EC 1.1.1.86). Catalysed by ketol-acid reductoisomerase: IJ21_40150.
9) (R)-2,3-Dihydroxy-3-methylpentanoate => (S)-3-Methyl-2-oxopentanoic acid. (R)-2,3-Dihydroxy-3-methylpentanoate <=> (S)-3-Methyl-2-oxopentanoic acid + H2O (R05070, EC 4.2.1.9). Catalysed by dihydroxy-acid dehydratase: IJ21_16570.
10) (S)-3-Methyl-2-oxopentanoic acid <=> L-Isoleucine. L-Isoleucine + 2-Oxoglutarate <=> (S)-3-Methyl-2-oxopentanoic acid + L-Glutamate (R02199, EC 2.6.1.42). Catalysed by branched-chain amino acid aminotransferase: IJ21_16090.

## Reaction sequence 2 (genes listed for only part of it)
1) L-Aspartate => 4-Phospho-L-aspartate. ATP + L-Aspartate <=> ADP + 4-Phospho-L-aspartate (R00480, EC 2.7.2.4). Catalysed by aspartate kinase: IJ21_22090, IJ21_30220.
2) 4-Phospho-L-aspartate => L-Aspartate 4-semialdehyde. L-Aspartate 4-semialdehyde + Orthophosphate + NADP+ <=> 4-Phospho-L-aspartate + NADPH + H+ (R02291, EC 1.2.1.11). Catalysed by aspartate-semialdehyde dehydrogenase: IJ21_22080.
3) L-Aspartate 4-semialdehyde => L-Homoserine. L-Homoserine + NAD+ <=> L-Aspartate 4-semialdehyde + NADH + H+ (R01773, EC 1.1.1.3). Catalysed by homoserine dehydrogenase: IJ21_16050. Alternatively: L-Homoserine + NADP+ <=> L-Aspartate 4-semialdehyde + NADPH + H+ (R01775, EC 1.1.1.3). Catalysed by homoserine dehydrogenase: IJ21_16050.
4) L-Homoserine => O-Succinyl-L-homoserine. Succinyl-CoA + L-Homoserine <=> CoA + O-Succinyl-L-homoserine (R01777, EC 2.3.1.46). Catalysed by homoserine O-succinyltransferase/O-acetyltransferase: IJ21_13980.
5) O-Succinyl-L-homoserine => L-Cystathionine. O-Succinyl-L-homoserine + L-Cysteine <=> L-Cystathionine + Succinate (R03260, EC 2.5.1.48). Catalysed by cystathionine gamma-synthase: IJ21_13990.
6) From the product of step 3: L-Homoserine => O-Phospho-L-homoserine. ATP + L-Homoserine <=> ADP + O-Phospho-L-homoserine (R01771, EC 2.7.1.39). Catalysed by homoserine kinase: IJ21_16070; homoserine kinase type II: IJ21_09010.
7) O-Phospho-L-homoserine => L-Cystathionine. Reaction R13363. No gene is listed for this step.
8) L-Cystathionine => L-Homocysteine. L-Cystathionine + H2O <=> L-Homocysteine + Ammonia + Pyruvate (R01286, EC 4.4.1.13). Catalysed by cysteine-S-conjugate beta-lyase: IJ21_14000.
9) L-Homocysteine => L-Methionine. 5-Methyltetrahydrofolate + L-Homocysteine <=> Tetrahydrofolate + L-Methionine (R00946, EC 2.1.1.13). Catalysed by 5-methyltetrahydrofolate--homocysteine methyltransferase: IJ21_25380; methionine synthase / methylenetetrahydrofolate reductase (NADH): IJ21_20650. Alternatively: 5-Methyltetrahydropteroyltri-L-glutamate + L-Homocysteine <=> Tetrahydropteroyltri-L-glutamate + L-Methionine (R04405, EC 2.1.1.14). Catalysed by 5-methyltetrahydropteroyltriglutamate--homocysteine methyltransferase: IJ21_12320, IJ21_28460.

## Reaction sequence 3
1) L-Aspartate => 4-Phospho-L-aspartate. Reaction R00480 (IJ21_22090, IJ21_30220), as in step 1 of reaction sequence 2.
2) 4-Phospho-L-aspartate => L-Aspartate 4-semialdehyde. Reaction R02291 (IJ21_22080), as in step 2 of reaction sequence 2.
3) L-Aspartate 4-semialdehyde => (2S,4S)-4-Hydroxy-2,3,4,5-tetrahydrodipicolinate. L-Aspartate 4-semialdehyde + Pyruvate <=> (2S,4S)-4-Hydroxy-2,3,4,5-tetrahydrodipicolinate + H2O (R10147, EC 4.3.3.7). Catalysed by 4-hydroxy-tetrahydrodipicolinate synthase: IJ21_22100, IJ21_27020.
4) (2S,4S)-4-Hydroxy-2,3,4,5-tetrahydrodipicolinate => 2,3,4,5-Tetrahydrodipicolinate. 2,3,4,5-Tetrahydrodipicolinate + NAD+ + H2O <=> (2S,4S)-4-Hydroxy-2,3,4,5-tetrahydrodipicolinate + NADH + H+ (R04198, EC 1.17.1.8). Catalysed by 4-hydroxy-tetrahydrodipicolinate reductase: IJ21_24000. Alternatively: 2,3,4,5-Tetrahydrodipicolinate + NADP+ + H2O <=> (2S,4S)-4-Hydroxy-2,3,4,5-tetrahydrodipicolinate + NADPH + H+ (R04199, EC 1.17.1.8). Catalysed by 4-hydroxy-tetrahydrodipicolinate reductase: IJ21_24000.
5) 2,3,4,5-Tetrahydrodipicolinate => LL-2,6-Diaminoheptanedioate. LL-2,6-Diaminoheptanedioate + 2-Oxoglutarate <=> 2,3,4,5-Tetrahydrodipicolinate + L-Glutamate + H2O (R07613, EC 2.6.1.83). Catalysed by LL-diaminopimelate aminotransferase: IJ21_19740, IJ21_39480.
6) LL-2,6-Diaminoheptanedioate <=> meso-2,6-Diaminoheptanedioate (R02735, EC 5.1.1.7). Catalysed by diaminopimelate epimerase: IJ21_20640.
7) meso-2,6-Diaminoheptanedioate => L-Lysine. meso-2,6-Diaminoheptanedioate <=> L-Lysine + CO2 (R00451, EC 4.1.1.20). Catalysed by diaminopimelate decarboxylase: IJ21_23130.

## Reaction sequence 4
1) 5-Phospho-alpha-D-ribose 1-diphosphate => 1-(5-Phospho-D-ribosyl)-ATP. 1-(5-Phospho-D-ribosyl)-ATP + Diphosphate <=> ATP + 5-Phospho-alpha-D-ribose 1-diphosphate (R01071, EC 2.4.2.17). Catalysed by ATP phosphoribosyltransferase: IJ21_01810; ATP phosphoribosyltransferase regulatory subunit: IJ21_01820.
2) 1-(5-Phospho-D-ribosyl)-ATP => Phosphoribosyl-AMP. 1-(5-Phospho-D-ribosyl)-ATP + H2O <=> Phosphoribosyl-AMP + Diphosphate (R04035, EC 3.6.1.31). Catalysed by phosphoribosyl-AMP cyclohydrolase / phosphoribosyl-ATP pyrophosphohydrolase: IJ21_01750.
3) Phosphoribosyl-AMP => 5-(5-Phospho-D-ribosylaminoformimino)-1-(5-phosphoribosyl)-imidazole-4-carboxamide. Phosphoribosyl-AMP + H2O <=> 5-(5-Phospho-D-ribosylaminoformimino)-1-(5-phosphoribosyl)-imidazole-4-carboxamide (R04037, EC 3.5.4.19). Catalysed by phosphoribosyl-AMP cyclohydrolase / phosphoribosyl-ATP pyrophosphohydrolase: IJ21_01750.
4) 5-(5-Phospho-D-ribosylaminoformimino)-1-(5-phosphoribosyl)-imidazole-4-carboxamide <=> N-(5'-Phospho-D-1'-ribulosylformimino)-5-amino-1-(5''-phospho-D-ribosyl)-4-imidazolecarboxamide (R04640, EC 5.3.1.16). Catalysed by phosphoribosylformimino-5-aminoimidazole carboxamide ribotide isomerase: IJ21_01770.
5) N-(5'-Phospho-D-1'-ribulosylformimino)-5-amino-1-(5''-phospho-D-ribosyl)-4-imidazolecarboxamide => D-erythro-1-(Imidazol-4-yl)glycerol 3-phosphate. N-(5'-Phospho-D-1'-ribulosylformimino)-5-amino-1-(5''-phospho-D-ribosyl)-4-imidazolecarboxamide + L-Glutamine <=> D-erythro-1-(Imidazol-4-yl)glycerol 3-phosphate + 1-(5'-Phosphoribosyl)-5-amino-4-imidazolecarboxamide + L-Glutamate (R04558, EC 4.3.2.10). Catalysed by imidazole glycerol-phosphate synthase subunit HisF: IJ21_01760; imidazole glycerol-phosphate synthase subunit HisH: IJ21_01780.
6) D-erythro-1-(Imidazol-4-yl)glycerol 3-phosphate => 3-(Imidazol-4-yl)-2-oxopropyl phosphate. D-erythro-1-(Imidazol-4-yl)glycerol 3-phosphate <=> 3-(Imidazol-4-yl)-2-oxopropyl phosphate + H2O (R03457, EC 4.2.1.19). Catalysed by imidazoleglycerol-phosphate dehydratase: IJ21_01790.
7) 3-(Imidazol-4-yl)-2-oxopropyl phosphate => L-Histidinol phosphate. L-Histidinol phosphate + 2-Oxoglutarate <=> 3-(Imidazol-4-yl)-2-oxopropyl phosphate + L-Glutamate (R03243, EC 2.6.1.9). Catalysed by histidinol-phosphate aminotransferase: IJ21_23830, IJ21_31690.
8) L-Histidinol phosphate => L-Histidinol. L-Histidinol phosphate + H2O <=> L-Histidinol + Orthophosphate (R03013, EC 3.1.3.15). Catalysed by histidinol-phosphatase (PHP family): IJ21_01740, IJ21_13940.
9) L-Histidinol => L-Histidinal. L-Histidinol + NAD+ <=> L-Histidinal + NADH + H+ (R03012, EC 1.1.1.23). Catalysed by histidinol dehydrogenase: IJ21_01800.
10) L-Histidinal => L-Histidine. L-Histidinal + H2O + NAD+ <=> L-Histidine + NADH + H+ (R01163, EC 1.1.1.23). Catalysed by histidinol dehydrogenase: IJ21_01800.

## Reaction sequence 5
1) Phosphoenolpyruvate + D-Erythrose 4-phosphate => 2-Dehydro-3-deoxy-D-arabino-heptonate 7-phosphate. Phosphoenolpyruvate + D-Erythrose 4-phosphate + H2O <=> 2-Dehydro-3-deoxy-D-arabino-heptonate 7-phosphate + Orthophosphate (R01826, EC 2.5.1.54). Catalysed by 3-deoxy-7-phosphoheptulonate synthase: IJ21_14150; 3-deoxy-7-phosphoheptulonate synthase / chorismate mutase: IJ21_32020, IJ21_38100.
2) 2-Dehydro-3-deoxy-D-arabino-heptonate 7-phosphate => 3-Dehydroquinate. 2-Dehydro-3-deoxy-D-arabino-heptonate 7-phosphate <=> 3-Dehydroquinate + Orthophosphate (R03083, EC 4.2.3.4). Catalysed by 3-dehydroquinate synthase: IJ21_23750.
3) 3-Dehydroquinate => 3-Dehydroshikimate. 3-Dehydroquinate <=> 3-Dehydroshikimate + H2O (R03084, EC 4.2.1.10). Catalysed by 3-dehydroquinate dehydratase II: IJ21_30270.
4) 3-Dehydroshikimate => Shikimate. Shikimate + NADP+ <=> 3-Dehydroshikimate + NADPH + H+ (R02413, EC 1.1.1.25). Catalysed by shikimate dehydrogenase: IJ21_18390.
5) Shikimate => Shikimate 3-phosphate. ATP + Shikimate <=> ADP + Shikimate 3-phosphate (R02412, EC 2.7.1.71). Catalysed by shikimate kinase: IJ21_20240.
6) Shikimate 3-phosphate => 5-O-(1-Carboxyvinyl)-3-phosphoshikimate. Phosphoenolpyruvate + Shikimate 3-phosphate <=> Orthophosphate + 5-O-(1-Carboxyvinyl)-3-phosphoshikimate (R03460, EC 2.5.1.19). Catalysed by 3-phosphoshikimate 1-carboxyvinyltransferase: IJ21_20250.
7) 5-O-(1-Carboxyvinyl)-3-phosphoshikimate => Chorismate. 5-O-(1-Carboxyvinyl)-3-phosphoshikimate <=> Chorismate + Orthophosphate (R01714, EC 4.2.3.5). Catalysed by chorismate synthase: IJ21_23740.

## Reaction sequence 6
1) Glycerone phosphate <=> D-Glyceraldehyde 3-phosphate. D-Glyceraldehyde 3-phosphate <=> Glycerone phosphate (R01015, EC 5.3.1.1). Catalysed by triosephosphate isomerase (TIM): IJ21_01590.
2) D-Glyceraldehyde 3-phosphate <=> 3-Phospho-D-glyceroyl phosphate. D-Glyceraldehyde 3-phosphate + Orthophosphate + NAD+ <=> 3-Phospho-D-glyceroyl phosphate + NADH + H+ (R01061, EC 1.2.1.12, 1.2.1.59). Catalysed by glyceraldehyde 3-phosphate dehydrogenase (phosphorylating): IJ21_01610; glyceraldehyde-3-phosphate dehydrogenase (NAD(P)+) (phosphorylating): IJ21_33010. Alternatively: D-Glyceraldehyde 3-phosphate + Orthophosphate + NADP+ <=> 3-Phospho-D-glyceroyl phosphate + NADPH + H+ (R01063, EC 1.2.1.59). Catalysed by glyceraldehyde-3-phosphate dehydrogenase (NAD(P)+) (phosphorylating): IJ21_33010.
3) 3-Phospho-D-glyceroyl phosphate <=> 3-Phospho-D-glycerate. ATP + 3-Phospho-D-glycerate <=> ADP + 3-Phospho-D-glyceroyl phosphate (R01512, EC 2.7.2.3). Catalysed by phosphoglycerate kinase: IJ21_01600.
4) 3-Phospho-D-glycerate <=> 2-Phospho-D-glycerate. 2-Phospho-D-glycerate <=> 3-Phospho-D-glycerate (R01518, EC 5.4.2.11, 5.4.2.12). Catalysed by 2,3-bisphosphoglycerate-dependent phosphoglycerate mutase: IJ21_35530; 2,3-bisphosphoglycerate-independent phosphoglycerate mutase: IJ21_01580.
5) 2-Phospho-D-glycerate <=> Phosphoenolpyruvate. 2-Phospho-D-glycerate <=> Phosphoenolpyruvate + H2O (R00658, EC 4.2.1.11). Catalysed by enolase 1/2/3: IJ21_01570.
6) Phosphoenolpyruvate => Pyruvate. ATP + Pyruvate <=> ADP + Phosphoenolpyruvate (R00200, EC 2.7.1.40). Catalysed by pyruvate kinase: IJ21_14950.

## Reaction sequence 7
1) L-Glutamate => N-Acetyl-L-glutamate. Acetyl-CoA + L-Glutamate <=> CoA + N-Acetyl-L-glutamate (R00259, EC 2.3.1.1). Catalysed by amino-acid N-acetyltransferase: IJ21_18680; glutamate N-acetyltransferase / amino-acid N-acetyltransferase: IJ21_06820.
2) N-Acetyl-L-glutamate => N-Acetyl-L-glutamate 5-phosphate. ATP + N-Acetyl-L-glutamate <=> ADP + N-Acetyl-L-glutamate 5-phosphate (R02649, EC 2.7.2.8). Catalysed by acetylglutamate kinase: IJ21_06830.
3) N-Acetyl-L-glutamate 5-phosphate => N-Acetyl-L-glutamate 5-semialdehyde. N-Acetyl-L-glutamate 5-semialdehyde + Orthophosphate + NADP+ <=> N-Acetyl-L-glutamate 5-phosphate + NADPH + H+ (R03443, EC 1.2.1.38). Catalysed by N-acetyl-gamma-glutamyl-phosphate reductase: IJ21_06810.
4) N-Acetyl-L-glutamate 5-semialdehyde => N-Acetylornithine. N-Acetylornithine + 2-Oxoglutarate <=> N-Acetyl-L-glutamate 5-semialdehyde + L-Glutamate (R02283, EC 2.6.1.11). Catalysed by acetylornithine/N-succinyldiaminopimelate aminotransferase: IJ21_06840.
5) N-Acetylornithine => L-Ornithine. N-Acetylornithine + L-Glutamate <=> L-Ornithine + N-Acetyl-L-glutamate (R02282, EC 2.3.1.35). Catalysed by glutamate N-acetyltransferase / amino-acid N-acetyltransferase: IJ21_06820.

## Reaction sequence 8
1) D-Fructose 6-phosphate + D-Glyceraldehyde 3-phosphate <=> D-Erythrose 4-phosphate + D-Xylulose 5-phosphate (R01067, EC 2.2.1.1). Catalysed by transketolase: IJ21_00780, IJ21_31790, IJ21_31800, IJ21_41290.
2) D-Erythrose 4-phosphate + D-Fructose 6-phosphate <=> Sedoheptulose 7-phosphate + D-Glyceraldehyde 3-phosphate. Sedoheptulose 7-phosphate + D-Glyceraldehyde 3-phosphate <=> D-Erythrose 4-phosphate + D-Fructose 6-phosphate (R08575, EC 2.2.1.2). Catalysed by transaldolase: IJ21_00790, IJ21_16720, IJ21_41630.
3) Sedoheptulose 7-phosphate + D-Glyceraldehyde 3-phosphate <=> D-Ribose 5-phosphate + D-Xylulose 5-phosphate (R01641, EC 2.2.1.1). Catalysed by transketolase: IJ21_00780, IJ21_31790, IJ21_31800, IJ21_41290.
4) D-Xylulose 5-phosphate <=> D-Ribulose 5-phosphate. D-Ribulose 5-phosphate <=> D-Xylulose 5-phosphate (R01529, EC 5.1.3.1). Catalysed by ribulose-phosphate 3-epimerase: IJ21_20790.
5) D-Ribulose 5-phosphate <=> D-Ribose 5-phosphate. D-Ribose 5-phosphate <=> D-Ribulose 5-phosphate (R01056, EC 5.3.1.6). Catalysed by ribose 5-phosphate isomerase B: IJ21_00830, IJ21_01170, IJ21_05790, IJ21_26300.

## Reaction sequence 9
1) D-Ribulose 5-phosphate + Formaldehyde <=> D-arabino-Hex-3-ulose 6-phosphate (R05338, EC 4.1.2.43). Catalysed by 3-hexulose-6-phosphate synthase: IJ21_08240.
2) D-arabino-Hex-3-ulose 6-phosphate <=> D-Fructose 6-phosphate (R05339, EC 5.3.1.27). Catalysed by 6-phospho-3-hexuloisomerase: IJ21_08250.
3) D-Fructose 6-phosphate <=> D-Fructose 1,6-bisphosphate. ATP + D-Fructose 6-phosphate <=> ADP + D-Fructose 1,6-bisphosphate (R00756, EC 2.7.1.11). Catalysed by 6-phosphofructokinase 1: IJ21_35890.
4) D-Fructose 1,6-bisphosphate <=> D-Glyceraldehyde 3-phosphate. D-Fructose 1,6-bisphosphate <=> Glycerone phosphate + D-Glyceraldehyde 3-phosphate (R01068, EC 4.1.2.13). Catalysed by fructose-bisphosphate aldolase, class II: IJ21_02090.

## Reaction sequence 10
1) 3-Phospho-D-glycerate <=> 3-Phosphonooxypyruvate. 3-Phospho-D-glycerate + NAD+ <=> 3-Phosphonooxypyruvate + NADH + H+ (R01513, EC 1.1.1.95). Catalysed by D-3-phosphoglycerate dehydrogenase / 2-oxoglutarate reductase: IJ21_23320.
2) 3-Phosphonooxypyruvate <=> O-Phospho-L-serine. O-Phospho-L-serine + 2-Oxoglutarate <=> 3-Phosphonooxypyruvate + L-Glutamate (R04173, EC 2.6.1.52). Catalysed by phosphoserine aminotransferase: IJ21_14190.
3) O-Phospho-L-serine => L-Serine. O-Phospho-L-serine + H2O <=> L-Serine + Orthophosphate (R00582, EC 3.1.3.3). Catalysed by phosphoserine phosphatase: IJ21_25360.

## Reaction sequence 11
1) Oxaloacetate + Acetyl-CoA => Citrate. Citrate + CoA <=> Acetyl-CoA + H2O + Oxaloacetate (R00351, EC 2.3.3.5). Catalysed by 2-methylcitrate synthase: IJ21_14990.
2) Citrate => Isocitrate. Citrate <=> cis-Aconitate + H2O (R01325, EC 4.2.1.3). Catalysed by aconitate hydratase A / 2-methylisocitrate dehydratase: IJ21_46830. Then: Isocitrate <=> cis-Aconitate + H2O (R01900, EC 4.2.1.3). Catalysed by aconitate hydratase A / 2-methylisocitrate dehydratase: IJ21_46830. Alternatively: Citrate <=> Isocitrate (R01324, EC 4.2.1.3). Catalysed by aconitate hydratase A / 2-methylisocitrate dehydratase: IJ21_46830.
3) Isocitrate => 2-Oxoglutarate. Isocitrate + NADP+ <=> Oxalosuccinate + NADPH + H+ (R01899, EC 1.1.1.42). Catalysed by isocitrate dehydrogenase: IJ21_15000. Then: Oxalosuccinate <=> 2-Oxoglutarate + CO2 (R00268, EC 1.1.1.42). Catalysed by isocitrate dehydrogenase: IJ21_15000. Alternatively: Isocitrate + NADP+ <=> 2-Oxoglutarate + CO2 + NADPH + H+ (R00267, EC 1.1.1.42). Catalysed by isocitrate dehydrogenase: IJ21_15000.

## Reaction sequence 12
1) L-Glutamate => L-Glutamyl 5-phosphate. ATP + L-Glutamate <=> ADP + L-Glutamyl 5-phosphate (R00239, EC 2.7.2.11). Catalysed by glutamate 5-kinase: IJ21_24260.
2) L-Glutamyl 5-phosphate => L-Glutamate 5-semialdehyde. L-Glutamate 5-semialdehyde + Orthophosphate + NADP+ <=> L-Glutamyl 5-phosphate + NADPH + H+ (R03313, EC 1.2.1.41). Catalysed by glutamate-5-semialdehyde dehydrogenase: IJ21_24250.
3) L-Glutamate 5-semialdehyde => (S)-1-Pyrroline-5-carboxylate. L-Glutamate 5-semialdehyde <=> (S)-1-Pyrroline-5-carboxylate + H2O (R03314). Non-enzymatic.
4) (S)-1-Pyrroline-5-carboxylate => L-Proline. L-Proline + NADP+ <=> (S)-1-Pyrroline-5-carboxylate + NADPH + H+ (R01251, EC 1.5.1.2). Catalysed by pyrroline-5-carboxylate reductase: IJ21_24240.

## Reaction sequence 13
1) Carbamoyl phosphate + L-Ornithine => L-Citrulline. Carbamoyl phosphate + L-Ornithine <=> Orthophosphate + L-Citrulline (R01398, EC 2.1.3.3). Catalysed by ornithine carbamoyltransferase: IJ21_06850.
2) L-Citrulline + L-Aspartate => N-(L-Arginino)succinate. ATP + L-Citrulline + L-Aspartate <=> AMP + Diphosphate + N-(L-Arginino)succinate (R01954, EC 6.3.4.5). Catalysed by argininosuccinate synthase: IJ21_06860.
3) N-(L-Arginino)succinate => L-Arginine + Fumarate. N-(L-Arginino)succinate <=> Fumarate + L-Arginine (R01086, EC 4.3.2.1). Catalysed by argininosuccinate lyase: IJ21_06870.

## Reaction sequence 14
1) L-Serine => O-Acetyl-L-serine. L-Serine + Acetyl-CoA <=> O-Acetyl-L-serine + CoA (R00586, EC 2.3.1.30). Catalysed by serine O-acetyltransferase: IJ21_07240.
2) O-Acetyl-L-serine + Hydrogen sulfide => L-Cysteine. O-Acetyl-L-serine + Hydrogen sulfide <=> L-Cysteine + Acetate (R00897, EC 2.5.1.47). Catalysed by cysteine synthase: IJ21_02840, IJ21_39600.

## Reaction sequence 15
1) Chorismate => Anthranilate. Chorismate + Ammonia <=> Anthranilate + Pyruvate + H2O (R00985, EC 4.1.3.27). Catalysed by anthranilate synthase component I: IJ21_23770. Alternatively: Chorismate + L-Glutamine <=> Anthranilate + Pyruvate + L-Glutamate (R00986, EC 4.1.3.27). Catalysed by anthranilate synthase component I: IJ21_23770.
2) Anthranilate => N-(5-Phospho-D-ribosyl)anthranilate. N-(5-Phospho-D-ribosyl)anthranilate + Diphosphate <=> Anthranilate + 5-Phospho-alpha-D-ribose 1-diphosphate (R01073, EC 2.4.2.18). Catalysed by anthranilate phosphoribosyltransferase: IJ21_23780.
3) N-(5-Phospho-D-ribosyl)anthranilate <=> 1-(2-Carboxyphenylamino)-1-deoxy-D-ribulose 5-phosphate (R03509, EC 5.3.1.24). Catalysed by phosphoribosylanthranilate isomerase: IJ21_23800.
4) 1-(2-Carboxyphenylamino)-1-deoxy-D-ribulose 5-phosphate => Indoleglycerol phosphate. 1-(2-Carboxyphenylamino)-1-deoxy-D-ribulose 5-phosphate <=> Indoleglycerol phosphate + CO2 + H2O (R03508, EC 4.1.1.48). Catalysed by indole-3-glycerol phosphate synthase: IJ21_23790.
5) Indoleglycerol phosphate => L-Tryptophan. L-Serine + Indoleglycerol phosphate <=> L-Tryptophan + D-Glyceraldehyde 3-phosphate + H2O (R02722, EC 4.2.1.20). Catalysed by tryptophan synthase alpha chain: IJ21_10380, IJ21_23820; tryptophan synthase beta chain: IJ21_23810.

## Reaction sequence 16
1) Chorismate <=> Prephenate (R01715, EC 5.4.99.5). Catalysed by chorismate mutase: IJ21_23760; chorismate mutase: IJ21_16040; 3-deoxy-7-phosphoheptulonate synthase / chorismate mutase: IJ21_32020, IJ21_38100.
2) Prephenate => Phenylpyruvate. Prephenate <=> Phenylpyruvate + H2O + CO2 (R01373, EC 4.2.1.51). Catalysed by prephenate dehydratase: IJ21_16080.
3) Phenylpyruvate => L-Phenylalanine. L-Phenylalanine + 2-Oxoglutarate <=> Phenylpyruvate + L-Glutamate (R00694, EC 2.6.1.9). Catalysed by histidinol-phosphate aminotransferase: IJ21_23830, IJ21_31690.

## Reaction sequence 17
1) Chorismate => Prephenate. Reaction R01715 (IJ21_23760, IJ21_16040, IJ21_32020, IJ21_38100), as in step 1 of reaction sequence 16.
2) Prephenate => 3-(4-Hydroxyphenyl)pyruvate. Prephenate + NAD+ <=> 3-(4-Hydroxyphenyl)pyruvate + CO2 + NADH + H+ (R01728, EC 1.3.1.12). Catalysed by prephenate dehydrogenase: IJ21_23840.
3) 3-(4-Hydroxyphenyl)pyruvate => L-Tyrosine. L-Tyrosine + 2-Oxoglutarate <=> 3-(4-Hydroxyphenyl)pyruvate + L-Glutamate (R00734, EC 2.6.1.9). Catalysed by histidinol-phosphate aminotransferase: IJ21_23830, IJ21_31690.

## Reaction sequence 18 (genes listed for only part of it)
1) Pyruvate => (R)-2-Methylmalate. Reaction R07399. No gene is listed for this step.
2) (R)-2-Methylmalate => 2-Methylmaleate. (R)-2-Methylmalate <=> 2-Methylmaleate + H2O (R03896, EC 4.2.1.35). Catalysed by 3-isopropylmalate/(R)-2-methylmalate dehydratase large subunit: IJ21_24310; 3-isopropylmalate/(R)-2-methylmalate dehydratase small subunit: IJ21_24320.
3) 2-Methylmaleate => D-erythro-3-Methylmalate. 2-Methylmaleate + H2O <=> D-erythro-3-Methylmalate (R03898, EC 4.2.1.35). Catalysed by 3-isopropylmalate/(R)-2-methylmalate dehydratase large subunit: IJ21_24310; 3-isopropylmalate/(R)-2-methylmalate dehydratase small subunit: IJ21_24320.
4) D-erythro-3-Methylmalate => 2-Oxobutanoate. 2-Oxobutanoate + CO2 + NADH + H+ <=> D-erythro-3-Methylmalate + NAD+ (R00994, EC 1.1.1.85). Catalysed by 3-isopropylmalate dehydrogenase: IJ21_40130.

## Further reactions
* N-Succinyl-2-L-amino-6-oxoheptanedioate => N-Succinyl-LL-2,6-diaminoheptanedioate. N-Succinyl-LL-2,6-diaminoheptanedioate + 2-Oxoglutarate <=> N-Succinyl-2-L-amino-6-oxoheptanedioate + L-Glutamate (R04475, EC 2.6.1.17). Catalysed by acetylornithine/N-succinyldiaminopimelate aminotransferase: IJ21_06840.
* L-2-Amino-6-oxoheptanedioate => meso-2,6-Diaminoheptanedioate. meso-2,6-Diaminoheptanedioate + NADP+ + H2O <=> L-2-Amino-6-oxoheptanedioate + Ammonia + NADPH + H+ (R02755, EC 1.4.1.16). Catalysed by diaminopimelate dehydrogenase: IJ21_02300.
* L-Threonine => 2-Oxobutanoate. L-Threonine <=> 2-Oxobutanoate + Ammonia (R00996, EC 4.3.1.19). Catalysed by threonine dehydratase: IJ21_47440.
* L-Methionine => S-Adenosyl-L-methionine. Orthophosphate + Diphosphate + S-Adenosyl-L-methionine <=> ATP + L-Methionine + H2O (R00177, EC 2.5.1.6). Catalysed by S-adenosylmethionine synthetase: IJ21_06410.
* O-Phospho-L-homoserine => L-Threonine. O-Phospho-L-homoserine + H2O <=> L-Threonine + Orthophosphate (R01466, EC 4.2.3.1). Catalysed by threonine synthase: IJ21_16060.
* L-Arogenate => L-Phenylalanine. L-Arogenate <=> L-Phenylalanine + H2O + CO2 (R00691, EC 4.2.1.51). Catalysed by prephenate dehydratase: IJ21_16080.
* D-Ribose 5-phosphate => 5-Phospho-alpha-D-ribose 1-diphosphate. ATP + D-Ribose 5-phosphate <=> AMP + 5-Phospho-alpha-D-ribose 1-diphosphate (R01049, EC 2.7.6.1). Catalysed by ribose-phosphate pyrophosphokinase: IJ21_01730, IJ21_08880.
* L-Aspartate 4-semialdehyde => L-2,4-Diaminobutanoate. L-Glutamate + L-Aspartate 4-semialdehyde <=> 2-Oxoglutarate + L-2,4-Diaminobutanoate (R06977, EC 2.6.1.76). Catalysed by diaminobutyrate-2-oxoglutarate transaminase: IJ21_09500, IJ21_46110.
* 3-Methyl-2-oxobutanoic acid => alpha-Isopropylmalate. alpha-Isopropylmalate + CoA <=> Acetyl-CoA + 3-Methyl-2-oxobutanoic acid + H2O (R01213, EC 2.3.3.13). Catalysed by 2-isopropylmalate synthase: IJ21_35690, IJ21_40140, IJ21_42990.
* alpha-Isopropylmalate => (2R,3S)-3-Isopropylmalate. (2R,3S)-3-Isopropylmalate <=> alpha-Isopropylmalate (R10170, EC 4.2.1.33). Catalysed by 3-isopropylmalate/(R)-2-methylmalate dehydratase large subunit: IJ21_24310; 3-isopropylmalate/(R)-2-methylmalate dehydratase small subunit: IJ21_24320.
* (2R,3S)-3-Isopropylmalate => 4-Methyl-2-oxopentanoate. (2R,3S)-3-Isopropylmalate + NAD+ <=> 4-Methyl-2-oxopentanoate + CO2 + NADH + H+ (R10052, EC 1.1.1.85). Catalysed by 3-isopropylmalate dehydrogenase: IJ21_40130.
* L-Aspartate => L-Asparagine. ATP + L-Aspartate + L-Glutamine + H2O <=> AMP + Diphosphate + L-Asparagine + L-Glutamate (R00578, EC 6.3.5.4). Catalysed by asparagine synthase (glutamine-hydrolysing): IJ21_15500, IJ21_43390.
* L-Glutamate => L-Glutamine. ATP + L-Glutamate + Ammonia <=> ADP + Orthophosphate + L-Glutamine (R00253, EC 6.3.1.2). Catalysed by glutamine synthetase: IJ21_14160, IJ21_25300.
* L-Glutamine => L-Glutamate. 2 L-Glutamate + NADP+ <=> L-Glutamine + 2-Oxoglutarate + NADPH + H+ (R00114, EC 1.4.1.13). Catalysed by glutamate synthase (NADPH) large chain: IJ21_43620; glutamate synthase (NADPH) small chain: IJ21_25850.
* Glycine <=> L-Serine. 5,10-Methylenetetrahydrofolate + Glycine + H2O <=> Tetrahydrofolate + L-Serine (R00945, EC 2.1.2.1). Catalysed by glycine hydroxymethyltransferase: IJ21_05810.
* L-Serine => Pyruvate. L-Serine <=> Pyruvate + Ammonia (R00220, EC 4.3.1.17, 4.3.1.19). Catalysed by L-serine dehydratase: IJ21_02330, IJ21_02340; threonine dehydratase: IJ21_47440.
* (S)-1-Pyrroline-5-carboxylate => L-Proline. L-Proline + NAD+ <=> (S)-1-Pyrroline-5-carboxylate + NADH + H+ (R01248, EC 1.5.1.2). Catalysed by pyrroline-5-carboxylate reductase: IJ21_24240.
* O-Phospho-L-serine => L-Cysteine. O-Phospho-L-serine + Hydrogen sulfide <=> L-Cysteine + Orthophosphate (R07274, EC 2.5.1.47). Catalysed by cysteine synthase: IJ21_02840, IJ21_39600.
* L-Histidinol => L-Histidine. L-Histidinol + 2 NAD+ + H2O <=> L-Histidine + 2 NADH + 2 H+ (R01158, EC 1.1.1.23). Catalysed by histidinol dehydrogenase: IJ21_01800.
* L-Leucine <=> 4-Methyl-2-oxopentanoate. L-Leucine + 2-Oxoglutarate <=> 4-Methyl-2-oxopentanoate + L-Glutamate (R01090, EC 2.6.1.42). Catalysed by branched-chain amino acid aminotransferase: IJ21_16090.

Name of this pathway: Biosynthesis of amino acids - Paenibacillus sp. 32O-W
KEGG pathway pow01230
Class: Pathway map

## Modules complete in this genome
* Lysine biosynthesis, DAP dehydrogenase pathway, aspartate => lysine (M00526)
* Lysine biosynthesis, DAP aminotransferase pathway, aspartate => lysine (M00527)
* Valine/isoleucine biosynthesis, pyruvate => valine / 2-oxobutanoate => isoleucine (M00019)
* Serine biosynthesis, glycerate-3P => serine (M00020)
* Cysteine biosynthesis, serine => cysteine (M00021)
* Shikimate pathway, phosphoenolpyruvate + erythrose-4P => chorismate (M00022)
* Histidine biosynthesis, PRPP => histidine (M00026)
* Ornithine biosynthesis, glutamate => ornithine (M00028)
* Ectoine biosynthesis, aspartate => ectoine (M00033)
* Formaldehyde assimilation, ribulose monophosphate pathway (M00345)
* Citrate cycle, first carbon oxidation, oxaloacetate => 2-oxoglutarate (M00010)
* Glycolysis, core module involving three-carbon compounds (M00002)
* PRPP biosynthesis, ribose-5P => PRPP (M00005)
* Pentose phosphate pathway, non-oxidative phase, fructose-6P => ribose-5P (M00007)
* Proline biosynthesis, glutamate => proline (M00015)
* Methionine biosynthesis, aspartate => homoserine => methionine (M00017)
* Threonine biosynthesis, aspartate => homoserine => threonine (M00018)
* Isoleucine biosynthesis, threonine => 2-oxobutanoate => isoleucine (M00570)
* Leucine biosynthesis, 2-oxoisovalerate => 2-oxoisocaproate (M00432)
* Arginine biosynthesis, ornithine => arginine (M00844)
